Amino Acid Metabolism in an organism or community that the file does not name (part 2 of 2)
Subsystem of Model Exported from COBRA Toolbox (felipeg210303/GEMcompare), a genome-scale metabolic model of an organism or community that the file does not name. It holds 315 reactions and 1 gene.

reaction | equation | compartment | EC | gene rule | PMID
LAAL21: L amino acid ligase  Ser Met | ATP + L-Methionine + L-Serine → ADP + H+ + Phosphate + Ser Met | cytoplasm | - | - | -
LAAL22: L amino acid ligase  Thr Met | ATP + L-Methionine + L-Threonine → ADP + H+ + Phosphate + Thr-Met | cytoplasm | - | - | -
LAAL23: L amino acid ligase  met met | ATP + 2 L-Methionine → ADP + H+ + Met-Met + Phosphate | cytoplasm | - | - | -
LAAL28: L amino acid ligase  met phe | ATP + L-Methionine + L-Phenylalanine → ADP + H+ + Met-Phe + Phosphate | cytoplasm | - | - | -
LAAL32: L amino acid ligase  Met Tyr | ATP + L-Methionine + L-Tyrosine → ADP + H+ + Met-Tyr + Phosphate | cytoplasm | - | - | -
LAAL42: L amino acid ligase  met his | ATP + L-Histidine + L-Methionine → ADP + H+ + Met-His + Phosphate | cytoplasm | - | - | -
METAT: Methionine adenosyltransferase | ATP + H2O + L-Methionine → S-Adenosyl-L-methionine + Phosphate + Diphosphate | cytoplasm | 2.5.1.6 | - | -
ADMDC: Adenosylmethionine decarboxylase | S-Adenosyl-L-methionine + H+ ⇌ S-Adenosylmethioninamine + CO2 | cytoplasm | 4.1.1.50 | - | -
SPRMS: Spermine synthase | S-Adenosylmethioninamine + Spermidine → 5-Methylthioadenosine + H+ + Spermine | cytoplasm | 2.5.1.16, 2.5.1.22 | - | -
SPMDAT3: Spermidine acetyltransferase  spermine | 2 Acetyl-CoA + Spermine → 2 CoA + N1 N12 Diacetylspermine + 2 H+ | cytoplasm | - | - | -
CYTOM: Cytosine 5 methyltransferase | S-Adenosyl-L-methionine + Cytosine ⇌ 5-Methylcytosine + S-Adenosyl-L-homocysteine + H+ | cytoplasm | 2.1.1.37 | - | -
MHPGLUT2: 5-methyltetrahydropteroyltriglutamate methyltransferase | S-Adenosyl-L-homocysteine + H+ + 5 Methyltetrahydropteroyltri L glutamate ⇌ S-Adenosyl-L-methionine + Tetrahydropteroyltri L glutamate | cytoplasm | - | - | -
HCYSMT: Homocysteine S-methyltransferase | S-Adenosyl-L-methionine + L-Homocysteine → S-Adenosyl-L-homocysteine + H+ + L-Methionine | cytoplasm | 2.1.1, 2.1.1.10 | - | -
LEUTRS: Leucyl-tRNA synthetase | ATP + L-Leucine + TRNA(Leu) → AMP + L-Leucyl-tRNA(Leu) + Diphosphate | cytoplasm | 6.1.1.4 | - | -
LAAL14: L amino acid ligase  ser leu | ATP + L-Leucine + L-Serine → ADP + H+ + Phosphate + Ser Leu | cytoplasm | - | - | -
LAAL16: L amino acid ligase  Thr Leu | ATP + L-Leucine + L-Threonine → ADP + H+ + Phosphate + Thr-Leu | cytoplasm | - | - | -
LAAL41: L amino acid ligase  ser his | ATP + L-Histidine + L-Serine → ADP + H+ + Phosphate + Ser His | cytoplasm | - | - | -
R01163: histidinol dehydrogenase (EC 1.1.1.23) | H2O + L-Histidinal|L-histidinal + NAD+ ⇌ 2 H+ + L-Histidine + NADH | cytoplasm | - | - | -
R03012: histidinol dehydrogenase (EC 1.1.1.23) | L-Histidinol + NAD+ ⇌ H+ + L-Histidinal|L-histidinal + NADH | cytoplasm | - | - | -
R01343: L-Ornithine:2-oxo-acidaminotransferase | 2-Oxoacid + Ornithine → L-Aminoacid | L-2-Aminoacid + L-Glutamate 5-semialdehyde | cytoplasm | - | - | -
R00551: Arginase (EC 3.5.3.1) | L-Arginine + H2O ⇌ Ornithine + Urea | cytoplasm | - | - | -
UREA: Urease | H2O + 2 H+ + Urea → CO2 + 2 Ammonium | cytoplasm | 3.5.1.5 | - | -
VALTRS: Valyl-tRNA synthetase | ATP + TRNA(Val) + L-Valine → AMP + Diphosphate + L-Valyl-tRNA(Val) | cytoplasm | 6.1.1.9 | - | -
LAAL12: L amino acid ligase  Ser Val | ATP + L-Serine + L-Valine → ADP + H+ + Phosphate + Ser Val | cytoplasm | - | - | -
SSALy: Succinate-semialdehyde dehydrogenase (NADP) | H2O + NADP+ + Succinic semialdehyde → 2 H+ + NADPH + Succinate | cytoplasm | 1.2.1.16, 1.2.1.79 | - | -
R03260: Cystathionine gamma-synthase (EC 2.5.1.48) | Cystathionine|L-Cystathionine|cystathionine + H+ + Succinate ⇌ L-Cysteine + O-Succinyl-L-homoserine | cytoplasm | - | - | -
HSST: Homoserine O-succinyltransferase | L-Homoserine + Succinyl-CoA ⇌ CoA + O-Succinyl-L-homoserine | cytoplasm | 2.3.1.46 | - | -
SHSL2: O succinylhomoserine lyase  H2S | Hydrogen sulfide + O-Succinyl-L-homoserine → L-Homocysteine + Succinate | cytoplasm | 2.5.1.-, 2.5.1.48 | - | -
HCYSMT2: Homocysteine Methyltransferase | L-Homocysteine + S-Methyl-L-methionine → H+ + 2 L-Methionine | cytoplasm | 2.1.1.10 | - | -
R01290: Cystathionine beta-synthase (EC 4.2.1.22) | L-Homocysteine + L-Serine ⇌ Cystathionine|L-Cystathionine|cystathionine + H2O | cytoplasm | - | - | -
R01001: Cystathionine gamma-lyase (EC 4.4.1.1) | Cystathionine|L-Cystathionine|cystathionine + H2O → 2-Oxobutanoate + L-Cysteine + Ammonium | cytoplasm | - | - | -
R01286: Cystathionine beta-lyase (EC 4.4.1.8) | Cystathionine|L-Cystathionine|cystathionine + H2O → L-Homocysteine + Ammonium + Pyruvate | cytoplasm | - | - | -
R04405: 5-methyltetrahydropteroyltriglutamate--homocysteine methyltransferase (EC 2.1.1.14) | 5-Methyltetrahydropteroyltri-L-glutamate + L-Homocysteine → L-Methionine + Tetrahydropteroyltri-L-glutamate | cytoplasm | - | - | -
METS: Methionine synthase | 5-Methyltetrahydrofolate + L-Homocysteine → H+ + L-Methionine + 5,6,7,8-Tetrahydrofolate | cytoplasm | 2.1.1.13 | - | -
GCC2 | S aminomethyldihydrolipoamide + 5,6,7,8-Tetrahydrofolate → Dihydrolipoamide + 5,10-Methylenetetrahydrofolate + Ammonium | cytoplasm | 2.1.2.10 | - | -
R02571: Glutaryl-CoA:dihydrolipoamideS-succinyltransferase | Dihydrolipoamide + Glutaryl-CoA ⇌ [Dihydrolipoyllysine-residuesuccinyltransferase]S-glutaryldihydrolipoyllysine + CoA | cytoplasm | - | - | -
R01940: 2-Oxoadipate:lipoamde2-oxidoreductase(decarboxylatingandacceptor-succinylating) | 2-Oxoadipate + Lipoamide ⇌ [Dihydrolipoyllysine-residuesuccinyltransferase]S-glutaryldihydrolipoyllysine + CO2 | cytoplasm | - | - | -
R03174: Dihydrolipoamide acyltransferase component of branched-chain alpha-keto acid dehydrogenase complex (EC 2.3.1.168) | 2-Methylbutanoyl-CoA + Dihydrolipoamide ⇌ CoA + [Dihydrolipoyllysine-residue (2-methylpropanoyl)transferase] S-(2-methylbutanoyl)dihydrolipoyllysine|S-(2-Methylbutanoyl)-dihydr... <Preview truncated at 128 characters> | cytoplasm | - | - | -
R04097: Dihydrolipoamide acyltransferase component of branched-chain alpha-keto acid dehydrogenase complex (EC 2.3.1.168) | Dihydrolipoamide + Isovaleryl-CoA ⇌ CoA + [Dihydrolipoyllysine-residue (2-methylpropanoyl)transferase] S-(3-methylbutanoyl)dihydrolipoyllysine|S-(3-Methylbutanoyl)-dihydr... <Preview truncated at 128 characters> | cytoplasm | - | - | -
GCCb: Glycine cleavage complex | S Aminomethyldihydrolipoylprotein + 5,6,7,8-Tetrahydrofolate → Dihydrolipolprotein + 5,10-Methylenetetrahydrofolate + Ammonium | cytoplasm | 2.1.2.10 | - | -
GCCc: Glycine-cleavage complex | Dihydrolipolprotein + NAD+ → H+ + Lipoylprotein + NADH | cytoplasm | 1.8.1.4 | - | -
R04125: [protein]-S8-aminomethyldihydrolipoyllysine:tetrahydrofolateaminomethyltransferase(ammonia-forming) | [Protein]-S8-aminomethyldihydrolipoyllysine + 5,6,7,8-Tetrahydrofolate → Dihydrolipoylprotein + 5,10-Methylenetetrahydrofolate + Ammonium | cytoplasm | - | - | -
CYSTS: Cystathionine beta synthase | L-Homocysteine + L-Serine → L-Cystathionine + H2O | cytoplasm | 4.2.1.22 | - | -
CYSTL: Cystathionine b-lyase | L-Cystathionine + H2O → L-Homocysteine + Ammonium + Pyruvate | cytoplasm | 4.4.1.8 | - | -
SHSL3: O succinylhomoserine lyase  methanethiol | Methanethiol + O-Succinyl-L-homoserine → H+ + L-Methionine + Succinate | cytoplasm | 4.2.99.9 | - | -
SHSL4r: O succinylhomoserine lyase  elimination   reversible | H2O + O-Succinyl-L-homoserine → 2-Oxobutanoate + H+ + Ammonium + Succinate | cytoplasm | 2.5.1.48, 4.2.99.9, 4.3.1 | - | -
SSALx: Succinate-semialdehyde dehydrogenase (NAD) | H2O + NAD+ + Succinic semialdehyde → 2 H+ + NADH + Succinate | cytoplasm | 1.2.1.16, 1.2.1.24 | - | -
PSP_L: Phosphoserine phosphatase (L-serine) | H2O + O-Phospho-L-serine → Phosphate + L-Serine | cytoplasm | 3.1.3.3 | - | -
SERHL: L-serinehydro-lyase | L-Serine → Dehydroalanine + H2O | cytoplasm | 4.3.1.17 | - | -
rxn00418: Aminoglycoside 6-adenylyltransferase (EC 2.7.7.-) | ATP + H+ + L-Serine → Diphosphate + (L-Seryl)adenylate | cytoplasm | 2.7.7.- | - | -
LAAL18: L amino acid ligase  Ser Ile | ATP + L-Isoleucine + L-Serine → ADP + H+ + Phosphate + Ser Ile | cytoplasm | - | - | -
LAAL26: L amino acid  ser phe | ATP + L-Phenylalanine + L-Serine → ADP + H+ + Phosphate + Ser Phe | cytoplasm | - | - | -
LAAL31: L amino acid ligase  Ser Tyr | ATP + L-Serine + L-Tyrosine → ADP + H+ + Phosphate + Ser Tyr | cytoplasm | - | - | -
LAAL8: L amino acid ligase  Ser Ser | ATP + 2 L-Serine → ADP + H+ + Phosphate + Ser Ser | cytoplasm | - | - | -
SERAT: Serine O-acetyltransferase | Acetyl-CoA + L-Serine ⇌ O-Acetyl-L-serine + CoA | cytoplasm | 2.3.1.30 | - | -
SLCYSS: O-acetyl-L-serine sulfhydrylase | O-Acetyl-L-serine + Thiosulfate → Acetate + S-Sulfo-L-cysteine | cytoplasm | 2.5.1.47 | - | -
SERTRS: Seryl-tRNA synthetase | ATP + L-Serine + TRNA(Ser) → AMP + Diphosphate + L-Seryl-tRNA(Ser) | cytoplasm | 6.1.1.11 | - | -
SERTRS2: Seryl-tRNA synthetase (selenocystein) | ATP + L-Serine + TRNA(SeCys) → AMP + Diphosphate + L-Seryl-tRNA(Sec) | cytoplasm | 6.1.1.11 | - | -
TRPS2: Tryptophan synthase (indole) | Indole + L-Serine → H2O + L-Tryptophan | cytoplasm | 4.2.1.122, 4.2.1.20 | - | -
SERD_L: L-serine deaminase | L-Serine → Ammonium + Pyruvate | cytoplasm | 4.3.1.15, 4.3.1.17, 4.3.1.19 | - | -
R05053: D-alanine aminotransferase (EC 2.6.1.21) (D-aspartate aminotransferase) (D-amino acid aminotransferase) (D-amino acid transamina... <Preview truncated at 128 characters> | 4-Hydroxy-2-oxoglutarate|4-Hydroxy-2-oxoglutaric acid|D-4-Hydroxy-2-oxoglutarate + D-Aspartate ⇌ 4-Hydroxy-L-glutamate + Oxaloacetate | cytoplasm | - | - | -
R05051: Delta-1-pyrroline-5-carboxylate dehydrogenase (EC 1.5.1.12) | 4-Hydroxy-L-glutamate + 2 H+ + NADH ⇌ H2O + L-4-Hydroxyglutamate semialdehyde|L-4-Hydroxyglutamatesemialdehyde + NAD+ | cytoplasm | - | - | -
DHAD3: Dihydroxy acid dehydratase  2 3 dihydroxy 3 methylpentanoate | (R)-2,3-Dihydroxy-3-methylpentanoate → R 2 Oxo 3 methylpentanoate + H2O | cytoplasm | - | - | -
ILEDHr: Isoleucine dehydrogenase | H2O + L-Isoleucine + NAD+ ⇌ R 2 Oxo 3 methylpentanoate + H+ + NADH + Ammonium | cytoplasm | 1.4.1.20, 1.4.1.9 | - | -
PAPSR: Phosphoadenylyl-sulfate reductase (thioredoxin) | 3-Phosphoadenylyl sulfate + Reduced thioredoxin → 2 H+ + Adenosine 3,5-bisphosphate + Sulfite + Oxidized thioredoxin | cytoplasm | 1.8.4.8 | - | -
DKMD3M: 1 2 dihydroxy 3 keto 5 methylthiopentene dioxygenase  3 methylthiopropionate | 1 2 dihydroxy 3 keto 5 methylthiopentene + O2 → 3 Methylthiopropionate + Carbon monoxide + Formate | cytoplasm | - | - | -
SPMDAT1: Spermidine acetyltransferase | Acetyl-CoA + Spermidine → N1-Acetylspermidine + CoA + H+ | cytoplasm | 2.3.1.57 | - | -
AMPTASECG: Alanyl aminopeptidase (cys-gly) | Cys Gly + H2O → L-Cysteine + Glycine | cytoplasm | 3.4.11.1, 3.4.11.2, 3.4.11.23 | - | -
AMPTASEPG: Aminopeptidase (pro-gly) | H2O + L-Prolinylglycine → Glycine + L-Proline | cytoplasm | - | - | -
AMID: GUANIDINOBUTANAMIDE-NH3-RXN | 4 Guanidinobutanamide + H2O → 4 Guanidinobutanoate + Ammonium | cytoplasm | 3.5.1.4 | - | -
AMID3: Amidase | H2O + Indole 3 acetamide → Indole 3 acetate + Ammonium | cytoplasm | 3.5.1.4 | - | -
AMID4: Amidase | Acetamide + H2O → Acetate + Ammonium | cytoplasm | 3.5.1.4 | - | -
HIBHr: 3 hydroxyisobutyryl CoA hydrolase | H2O + S 3 Hydroxyisobutyryl CoA → 3-Hydroxy-2-methylpropanoate + CoA + 2 H+ | cytoplasm | 3.1.2.4 | - | -
HIBD: 3 hydroxyisobutyrate dehydrogenase | 3-Hydroxy-2-methylpropanoate + NAD+ → 2-Methyl-3-oxopropanoate + H+ + NADH | cytoplasm | - | - | -
MMSAD1: Methylmalonate semialdehyde dehydrogenase | 2-Methyl-3-oxopropanoate + CoA + NAD+ → CO2 + NADH + Propanoyl-CoA | cytoplasm | 1.2.1.27 | - | -
RHCYS: 5 deoxyribos 5 ylhomocysteinase | H2O + S-Ribosyl-L-homocysteine → L-Homocysteine + D-Ribose | cytoplasm | 4.4.1.21 | GAP | -
SALADC2: Sulfinoalanine decarboxylase | L-Cysteate → CO2 + Taurine | cytoplasm | 4.1.1.15, 4.1.1.29 | GAP | -
MME: Methylmalonyl-CoA epimerase | (R)-Methylmalonyl-CoA ⇌ (S)-Methylmalonyl-CoA | cytoplasm | 5.1.99.1 | - | -
HP5CD: 3-hydroxy-1-pyrroline-5-carboxylate dehydrogenase | L 1 Pyrroline 3 hydroxy 5 carboxylate + 2 H2O + NAD+ → 4-Hydroxy-L-glutamate + 2 H+ + NADH | cytoplasm | 1.5.1.12 | - | -
DAAOP: D alanyl aminopeptidase | D-Alanyl-D-alanine + H2O → 2 D-Alanine | extracellular space | 3.4.13.22 | - | -
ILETRS: Isoleucyl-tRNA synthetase | ATP + L-Isoleucine + TRNA(Ile) → AMP + L-Isoleucyl-tRNA(Ile) + Diphosphate | cytoplasm | 6.1.1.5 | - | -
RHCCE: S-ribosylhomocysteine cleavage enzyme | S-Ribosyl-L-homocysteine → 4,5-dihydroxy-2,3-pentanedione + L-Homocysteine | cytoplasm | 4.4.1.21 | - | -
MMSAD2: Methylmalonate-semialdehyde dehydrogenase (propanol) | CoA + NAD+ + Propanal → H+ + NADH + Propanoyl-CoA | cytoplasm | 1.2.1.87 | - | -
MMSAD3: Methylmalonate-semialdehyde dehydrogenase (malonic semialdehyde) | CoA + Malonate semialdehyde + NAD+ → Acetyl-CoA + CO2 + NADH | cytoplasm | 1.2.1, 1.2.1.18, 1.2.1.27 | - | -
R08871: Putative phosphinothricin acetyltransferase ywnh (PPT N-acetyltransferase) (EC 2.3.1.183) | Acetyl-CoA + Demethylphosphinothricin|(2S)-2-Amino-4-(hydroxyphosphinyl)butanoic acid → CoA + N-Acetyldemethylphosphinothricin|N-Adpt | cytoplasm | - | - | -
R08938: Putative phosphinothricin acetyltransferase ywnh (PPT N-acetyltransferase) (EC 2.3.1.183) | Acetyl-CoA + Glufosinate|Phosphinothricin|2-Amino-4-(hydroxymethylphosphinyl)butanoic acid ⇌ CoA + N-Acetylphosphinothricin|L-N-Acetylphosphinothricin|N-Acetyl-L-Glufosinate|N-Acetylphinothricin | cytoplasm | - | - | -
MMSDHir: Methylmalonate semialdehyde dehydrogenase  acylating | CoA + S Methylmalonate semialdehyde + NAD+ → CO2 + NADH + Propanoyl-CoA | cytoplasm | - | - | -
SGSAD: Succinylglutamic semialdehyde dehydrogenase | H2O + NAD+ + N2-Succinyl-L-glutamate 5-semialdehyde → 2 H+ + NADH + N2-Succinyl-L-glutamate | cytoplasm | 1.2.1.71 | - | -
DHAD1: Dihydroxy-acid dehydratase (2,3-dihydroxy-3-methylbutanoate) | (R)-2,3-Dihydroxy-3-methylbutanoate → 3-Methyl-2-oxobutanoate + H2O | cytoplasm | 4.2.1.9 | - | -
DDPA: 3-deoxy-D-arabino-heptulosonate 7-phosphate synthetase | D-Erythrose 4-phosphate + H2O + Phosphoenolpyruvate → 2-Dehydro-3-deoxy-D-arabino-heptonate 7-phosphate + Phosphate | cytoplasm | 2.5.1.54 | - | -
DHQS: 3-dehydroquinate synthase | 2-Dehydro-3-deoxy-D-arabino-heptonate 7-phosphate → 3-Dehydroquinate + Phosphate | cytoplasm | 4.2.3.4 | - | -
DHQTi: 3-dehydroquinate dehydratase, irreversible | 3-Dehydroquinate ⇌ 3-Dehydroshikimate + H2O | cytoplasm | 4.2.1.10 | - | -
SHK3Dr: Shikimate dehydrogenase | 3-Dehydroshikimate + H+ + NADPH ⇌ NADP+ + Shikimate | cytoplasm | 1.1.1.25, 1.1.1.282 | - | -
SHKK: Shikimate kinase | ATP + Shikimate → ADP + H+ + Shikimate 5-phosphate | cytoplasm | 2.7.1.71 | - | -
PSCVT: 3-phosphoshikimate 1-carboxyvinyltransferase | Phosphoenolpyruvate + Shikimate 5-phosphate ⇌ 5-O-(1-Carboxyvinyl)-3-phosphoshikimate + Phosphate | cytoplasm | 2.5.1.19 | - | -
CHORS: Chorismate synthase | 5-O-(1-Carboxyvinyl)-3-phosphoshikimate → Chorismate + Phosphate | cytoplasm | 4.2.3.5 | - | -
CHORM: Chorismate mutase | Chorismate → Prephenate | cytoplasm | 5.4.99.5 | - | -
PPND: Prephenate dehydratase | NAD+ + Prephenate → 3-(4-Hydroxyphenyl)pyruvate + CO2 + NADH | cytoplasm | 1.3.1.12 | - | -
PPNDH: Prephenate dehydratase | H+ + Prephenate → CO2 + H2O + Phenylpyruvate | cytoplasm | 4.2.1.51, 4.2.1.91 | - | -
PGCD: Phosphoglycerate dehydrogenase | 3-Phospho-D-glycerate + NAD+ ⇌ 3-Phosphohydroxypyruvate + H+ + NADH | cytoplasm | 1.1.1.95 | - | -
3HPAOX: 4-hydroxyphenylacetate 3-monooxygenase (EC 1.14.13.3) | 3-Hydroxyphenylacetate + H+ + NADH + O2 → 3,4-Dihydroxyphenylacetate|3,4-Dihydroxyphenylacetic acid|3,4-Dihydroxyphenyl acetate|3,4-Dihydroxyphenyl acetic acid|Homoprotoc... <Preview truncated at 128 characters> + H2O + NAD+ | cytoplasm | 1.14.13.3, 1.14.14.9 | - | -
SDPDS: Succinyl-diaminopimelate desuccinylase | H2O + N-Succinyl-LL-2,6-diaminoheptanedioate → LL-2,6-Diaminoheptanedioate + Succinate | cytoplasm | 3.5.1.18 | - | -
TYRTRS: Tyrosyl-tRNA synthetase | ATP + TRNA(Tyr) + L-Tyrosine → AMP + Diphosphate + L-Tyrosyl-tRNA(Tyr) | cytoplasm | 6.1.1.1 | - | -
HADPCOADH: 3-hydroxyadipyl-CoA dehydrogenase | (3S)-3-Hydroxyadipyl-CoA → Hydrogen + 3-Oxoadipyl-CoA | cytoplasm | - | - | -
GLUTRR: Glutamyl-tRNA reductase | L-Glutamyl-tRNA(Glu) + H+ + NADPH → L-Glutamate 1-semialdehyde + NADP+ + TRNA (Glu) | cytoplasm | 1.2.1.70 | - | -
R02565: Betaine aldehyde dehydrogenase (EC 1.2.1.8) | Betaine aldehyde + H2O + NAD+ → Glycine betaine + 2 H+ + NADH | cytoplasm | - | - | -
GLYCK2: Glycerate kinase | ATP + (R)-Glycerate → D-Glycerate 2-phosphate + ADP + H+ | cytoplasm | 2.7.1.165, 2.7.1.31 | - | -
IPPMIa: 3-isopropylmalate dehydratase | 3-Carboxy-2-hydroxy-4-methylpentanoate ⇌ 2-Isopropylmaleate + H2O | cytoplasm | 4.2.1.33 | - | -
IPMD: 3-isopropylmalate dehydrogenase | 3-Carboxy-2-hydroxy-4-methylpentanoate + NAD+ → 3-Carboxy-4-methyl-2-oxopentanoate + H+ + NADH | cytoplasm | 1.1.1.85 | - | -
R10052: (2R,3S)-3-isopropylmalate:NAD+oxidoreductase | 3-Carboxy-2-hydroxy-4-methylpentanoate + NAD+ → 4-Methyl-2-oxopentanoate + CO2 + H+ + NADH | cytoplasm | - | - | -
PHETRS: Phenylalanyl-tRNA synthetase | ATP + L-Phenylalanine + TRNA(Phe) → AMP + L-Phenylalanyl-tRNA(Phe) + Diphosphate | cytoplasm | 6.1.1.20 | - | -
AMPEP1: Aminopeptidase | Gly-Asn + H2O → L-Asparagine + Glycine | cytoplasm | - | - | -
AMPEP10: Aminopeptidase | Gly-Asp + H2O → L-Aspartate + Glycine | cytoplasm | - | - | -
AMPEP15: Aminopeptidase | H2O + Proline-histidine-glutamine tripeptide → L-Glutamate + L-Histidine + L-Proline | cytoplasm | - | - | -
AMPEP16: Aminopeptidase | H2O + Lysine-glutamine-glycine tripeptide → L-Glutamate + Glycine + L-Lysine | cytoplasm | - | - | -
AMPEP17: Aminopeptidase | Glycine-glycine-glutamine tripeptide + H2O → L-Glutamine + 2 Glycine | cytoplasm | - | - | -
AMPEP18: Aminopeptidase | H2O + Serine-glutamine-glycine tripeptide → L-Glutamate + Glycine + L-Serine | cytoplasm | - | - | -
AMPEP8: Aminopeptidase | Gly-Glu + H2O → L-Glutamate + Glycine | cytoplasm | - | - | -
AMPEP13: Aminopeptidase | Ala L asp L + H2O → L-Alanine + L-Aspartate | cytoplasm | - | - | -
AMPEP12: Aminopeptidase | Ala-Gln + H2O → L-Alanine + L-Glutamine | cytoplasm | - | - | -
AMPEP5: Aminopeptidase | Ala L glu L + H2O → L-Alanine + L-Glutamate | cytoplasm | - | - | -
AMPEP2: Aminopeptidase | Ala-L-Thr-L + H2O → L-Alanine + L-Threonine | cytoplasm | - | - | -
THRTRS: Threonyl-tRNA synthetase | ATP + L-Threonine + TRNA(Thr) → AMP + Diphosphate + L-Threonyl-tRNA(Thr) | cytoplasm | 6.1.1.3 | - | -
THRD_L: L-threonine deaminase | L-Threonine → 2-Oxobutanoate + Ammonium | cytoplasm | 4.3.1.19 | - | -
LAAL10: L amino acid ligase  Thr Thr | ATP + 2 L-Threonine → ADP + H+ + Phosphate + Thr-Thr | cytoplasm | - | - | -
LAAL27: L amino acid ligase  Thr Phe | ATP + L-Phenylalanine + L-Threonine → ADP + H+ + Phosphate + Thr-Phe | cytoplasm | - | - | -
THRD: L-threonine dehydrogenase | NAD+ + L-Threonine → L-2-Amino-3-oxobutanoate + H+ + NADH | cytoplasm | 1.1.1.103 | - | -
R10463: ATP:L-threonyl,bicarbonateadenylyltransferase | ATP + H+ + Bicarbonate + L-Threonine → H2O + L-Threonylcarbamoyladenylate + Diphosphate | cytoplasm | - | - | -
AMPEP11: Aminopeptidase | Gly-Pro + H2O → Glycine + H+ + L-Proline | cytoplasm | - | - | -
AMPEP14: Aminopeptidase | H2O + H+ + Met-Ala → L-Alanine + L-Methionine | cytoplasm | - | - | -
R02085: Methylglutaconyl-CoA hydratase (EC 4.2.1.18) | Hydroxymethylglutaryl CoA → 3-Methylglutaconyl-CoA|trans-3-Methylglutaconyl-CoA|3-methylglutaconyl-CoA + H2O | cytoplasm | - | - | -
ECOAH12: 3-hydroxyacyl-CoA dehydratase (3-hydroxyisobutyryl-CoA) (mitochondria) | 2-Methylprop-2-enoyl-CoA + H2O → (S)-3-Hydroxyisobutyryl-CoA | cytoplasm | 4.2.1.17 | - | -
NTRIR2x: Nitrite Reductase (NADH) | 5 H+ + 3 NADH + Nitrite → 2 H2O + 3 NAD+ + Ammonium | cytoplasm | 1.7.1.15, 1.7.1.4 | - | -
GGTAe2: Gamma glutamyltransferase | Reduced glutathione + H2O → Cys Gly + L-Glutamate | extracellular space | 3.4.19, 3.4.19.13 | - | -
CMHMI: 5 carboxymethyl 2 hydroxymuconate delta isomerase | 5-Carboxymethyl-2-hydroxymuconate → 5-Carboxy-2-oxohept-3-enedioate | cytoplasm | 5.3.3.10 | - | -
PSP_D: Phosphoserine phosphatase  D serine | H2O + D-O-Phosphoserine → Phosphate + D-Serine | cytoplasm | 3.1.3.3 | - | -
SERD_D: D-serine deaminase | D-Serine → Ammonium + Pyruvate | cytoplasm | 4.3.1.18 | - | -
DSERDHr: D-serine dehydrogenase | NADP+ + D-Serine ⇌ 2-Aminomalonate semialdehyde + H+ + NADPH | cytoplasm | - | - | -
ATPPRT: ATP phosphoribosyltransferase | ATP + 5-Phospho-alpha-D-ribose 1-diphosphate ⇌ Diphosphate + 1-(5-Phosphoribosyl)-ATP | cytoplasm | 2.4.2.17 | - | -
PRATPP: Phosphoribosyl-ATP pyrophosphatase | H2O + 1-(5-Phosphoribosyl)-ATP → H+ + Diphosphate + 1-(5-Phosphoribosyl)-AMP | cytoplasm | 3.6.1.31 | - | -
PRAMPC_1: Phosphoribosyl AMP cyclohydrolase | H2O + H+ + 1-(5-Phosphoribosyl)-AMP → 1-(5-Phosphoribosyl)-5-[(5-phosphoribosylamino)methylideneamino]imidazole-4-carboxamide | cytoplasm | 3.5.4.19 | - | -
PRMICI: 1-(5-phosphoribosyl)-5-[(5-phosphoribosylamino)methylideneamino)imidazole-4-carboxamide isomerase | 1-(5-Phosphoribosyl)-5-[(5-phosphoribosylamino)methylideneamino]imidazole-4-carboxamide ⇌ 5-[(5-phospho-1-deoxyribulos-1-ylamino)methylideneamino]-1-(5-phosphoribosyl)imidazole-4-carboxamide | cytoplasm | 5.3.1.16 | - | -
R04951: Probable cytosol aminopeptidase (EC 3.4.11.1) (Leucine aminopeptidase) (LAP) (Leucyl aminopeptidase) | R-S-Cysteinylglycine + H2O → S-Substituted L-cysteine|R-S-Cysteine + Glycine | cytoplasm | - | - | -
ADSK: Adenylyl-sulfate kinase | Adenosine 5-phosphosulfate + ATP ⇌ ADP + H+ + 3-Phosphoadenylyl sulfate | cytoplasm | 2.7.1.25 | - | -
FMETDF: Formylmethionine deformylase | N Formyl L methionine + H2O → Formate + L-Methionine | cytoplasm | 3.5.1.31 | - | -
AMID2: Aliphatic amidase amiE (EC 3.5.1.4) | 2-Phenylacetamide + H2O + H+ ⇌ Ammonium + Phenylacetic acid | cytoplasm | 3.5.1.11, 3.5.1.4 | - | -
R05590: Aliphatic amidase amiE (EC 3.5.1.4) | Benzamide + H2O → Benzoate + Ammonium | cytoplasm | - | - | -
OPAH: 5-oxo-L-prolineamidohydrolase(ATP-hydrolysing) | 5-Oxoproline|Pyroglutamic acid|5-Pyrrolidone-2-carboxylic acid|Pyroglutamate|5-Oxo-L-proline|L-Pyroglutamic acid|L-5-Pyrrolidone... <Preview truncated at 128 characters> + ATP + 2 H2O → ADP + L-Glutamate + Phosphate | cytoplasm | - | - | -
SARCOX: Sarcosine oxidase | H2O + O2 + Sarcosine → Formaldehyde + Glycine + Hydrogen peroxide | cytoplasm | 1.5.3.1 | - | -
HSK: Homoserine kinase | ATP + L-Homoserine → ADP + H+ + O-Phospho-L-homoserine | cytoplasm | 2.7.1.39 | - | -
THRS: Threonine synthase | H2O + O-Phospho-L-homoserine → Phosphate + L-Threonine | cytoplasm | 4.2.3.1 | - | -
HSDxi: Homoserine dehydrogenase  NADH   irreversible | L-Aspartate 4-semialdehyde + H+ + NADH ⇌ L-Homoserine + NAD+ | cytoplasm | 1.1.1.3 | - | -
HSDy: Homoserine dehydrogenase (NADPH) | L-Homoserine + NADP+ ⇌ L-Aspartate 4-semialdehyde + H+ + NADPH | cytoplasm | 1.1.1.3 | - | -